Pathway: 2-Oxocarboxylic acid metabolism - Puccinia graminis
KEGG pathway pgr01210
Organism: Puccinia graminis (Eukaryotes > Fungi > Basidiomycetes > Pucciniomycetes)
Genes are placed on KEGG's reference pathway by orthology. The organism may not use every step.
Class: Pathway map

## Citrate cycle, first carbon oxidation, oxaloacetate => 2-oxoglutarate (module M00010, complete in this genome)
Step 1: Oxaloacetate + Acetyl-CoA => Citrate. Citrate + CoA <=> Acetyl-CoA + H2O + Oxaloacetate (R00351, EC 2.3.3.1). Catalysed by citrate synthase: PGTG_10468.
Step 2: Citrate => Isocitrate. Citrate <=> cis-Aconitate + H2O (R01325, EC 4.2.1.3). Catalysed by aconitate hydratase: PGTG_18319. Then: Isocitrate <=> cis-Aconitate + H2O (R01900, EC 4.2.1.3). Catalysed by aconitate hydratase: PGTG_18319. Alternatively: Citrate <=> Isocitrate (R01324, EC 4.2.1.3). Catalysed by aconitate hydratase: PGTG_18319.
Step 3: Isocitrate => 2-Oxoglutarate. Isocitrate + NAD+ <=> 2-Oxoglutarate + CO2 + NADH + H+ (R00709, EC 1.1.1.41). Catalysed by isocitrate dehydrogenase (NAD+): PGTG_01926.

## Leucine biosynthesis, 2-oxoisovalerate => 2-oxoisocaproate (module M00432, complete in this genome)
Step 1: 3-Methyl-2-oxobutanoic acid + Acetyl-CoA => alpha-Isopropylmalate. alpha-Isopropylmalate + CoA <=> Acetyl-CoA + 3-Methyl-2-oxobutanoic acid + H2O (R01213, EC 2.3.3.13). Catalysed by 2-isopropylmalate synthase: PGTG_15988.
Step 2: alpha-Isopropylmalate => (2R,3S)-3-Isopropylmalate. alpha-Isopropylmalate <=> 2-Isopropylmaleate + H2O (R03968, EC 4.2.1.33). Catalysed by 3-isopropylmalate dehydratase: PGTG_03290. Then: (2R,3S)-3-Isopropylmalate <=> 2-Isopropylmaleate + H2O (R04001, EC 4.2.1.33). Catalysed by 3-isopropylmalate dehydratase: PGTG_03290.
Step 3: (2R,3S)-3-Isopropylmalate => 4-Methyl-2-oxopentanoate. (2R,3S)-3-Isopropylmalate + NAD+ <=> (2S)-2-Isopropyl-3-oxosuccinate + NADH + H+ (R04426, EC 1.1.1.85). Catalysed by 3-isopropylmalate dehydrogenase: PGTG_02188. Then: 4-Methyl-2-oxopentanoate + CO2 <=> (2S)-2-Isopropyl-3-oxosuccinate (R01652). Non-enzymatic.

## Valine/isoleucine biosynthesis, pyruvate => valine / 2-oxobutanoate => isoleucine (module M00019, partly present)
Step 1: Pyruvate => (S)-2-Acetolactate. (S)-2-Acetolactate + CO2 <=> 2 Pyruvate (R00226, EC 2.2.1.6). Catalysed by acetolactate synthase I/II/III large subunit: PGTG_04994.
Step 2: (S)-2-Acetolactate <=> 3-Hydroxy-3-methyl-2-oxobutanoic acid (R05071, EC 1.1.1.86). Catalysed by ketol-acid reductoisomerase: PGTG_04900.
Step 3: 3-Hydroxy-3-methyl-2-oxobutanoic acid => (R)-2,3-Dihydroxy-3-methylbutanoate. (R)-2,3-Dihydroxy-3-methylbutanoate + NADP+ <=> 3-Hydroxy-3-methyl-2-oxobutanoic acid + NADPH + H+ (R04440, EC 1.1.1.86). Catalysed by ketol-acid reductoisomerase: PGTG_04900.
- Alternative to steps 2-3: (S)-2-Acetolactate => (R)-2,3-Dihydroxy-3-methylbutanoate. (R)-2,3-Dihydroxy-3-methylbutanoate + NADP+ <=> (S)-2-Acetolactate + NADPH + H+ (R04439, EC 1.1.1.86). Catalysed by ketol-acid reductoisomerase: PGTG_04900.
Step 4: (R)-2,3-Dihydroxy-3-methylbutanoate => 3-Methyl-2-oxobutanoic acid. (R)-2,3-Dihydroxy-3-methylbutanoate <=> 3-Methyl-2-oxobutanoic acid + H2O (R04441, EC 4.2.1.9). Catalysed by dihydroxy-acid dehydratase: PGTG_09284.
Step 5: 3-Methyl-2-oxobutanoic acid <=> L-Valine. L-Valine + 2-Oxoglutarate <=> 3-Methyl-2-oxobutanoic acid + L-Glutamate (R01214, EC 2.6.1.42). Catalysed by branched-chain amino acid aminotransferase: PGTG_12292.
Step 6: New starting compound: 2-Oxobutanoate => (S)-2-Aceto-2-hydroxybutanoate. Pyruvate + 2-Oxobutanoate <=> (S)-2-Aceto-2-hydroxybutanoate + CO2 (R08648, EC 2.2.1.6). Catalysed by acetolactate synthase I/II/III large subunit: PGTG_04994.
Step 7: (S)-2-Aceto-2-hydroxybutanoate <=> (R)-3-Hydroxy-3-methyl-2-oxopentanoate (R05069, EC 1.1.1.86). Catalysed by ketol-acid reductoisomerase: PGTG_04900.
Step 8: (R)-3-Hydroxy-3-methyl-2-oxopentanoate => (R)-2,3-Dihydroxy-3-methylpentanoate. (R)-2,3-Dihydroxy-3-methylpentanoate + NADP+ <=> (R)-3-Hydroxy-3-methyl-2-oxopentanoate + NADPH + H+ (R05068, EC 1.1.1.86). Catalysed by ketol-acid reductoisomerase: PGTG_04900.
Step 9: (R)-2,3-Dihydroxy-3-methylpentanoate => (S)-3-Methyl-2-oxopentanoic acid. (R)-2,3-Dihydroxy-3-methylpentanoate <=> (S)-3-Methyl-2-oxopentanoic acid + H2O (R05070, EC 4.2.1.9). Catalysed by dihydroxy-acid dehydratase: PGTG_09284.
Step 10: (S)-3-Methyl-2-oxopentanoic acid <=> L-Isoleucine. L-Isoleucine + 2-Oxoglutarate <=> (S)-3-Methyl-2-oxopentanoic acid + L-Glutamate (R02199, EC 2.6.1.42). Catalysed by branched-chain amino acid aminotransferase: PGTG_12292.

## Ornithine biosynthesis, glutamate => ornithine (module M00028, partly present)
Step 1: L-Glutamate => N-Acetyl-L-glutamate. Acetyl-CoA + L-Glutamate <=> CoA + N-Acetyl-L-glutamate (R00259, EC 2.3.1.1). Catalysed by amino-acid N-acetyltransferase: PGTG_18428; glutamate N-acetyltransferase / amino-acid N-acetyltransferase: PGTG_02913.
Step 2: N-Acetyl-L-glutamate => N-Acetyl-L-glutamate 5-phosphate. Reaction R02649. No gene is listed for this step.
Step 3: N-Acetyl-L-glutamate 5-phosphate => N-Acetyl-L-glutamate 5-semialdehyde. Reaction R03443. No gene is listed for this step.
Step 4: N-Acetyl-L-glutamate 5-semialdehyde => N-Acetylornithine. N-Acetylornithine + 2-Oxoglutarate <=> N-Acetyl-L-glutamate 5-semialdehyde + L-Glutamate (R02283, EC 2.6.1.11). Catalysed by acetylornithine aminotransferase: PGTG_07707.
Step 5: N-Acetylornithine => L-Ornithine. N-Acetylornithine + L-Glutamate <=> L-Ornithine + N-Acetyl-L-glutamate (R02282, EC 2.3.1.35). Catalysed by glutamate N-acetyltransferase / amino-acid N-acetyltransferase: PGTG_02913.

## Lysine biosynthesis, 2-oxoglutarate => 2-oxoadipate (module M00433, partly present)
Step 1: 2-Oxoglutarate + Acetyl-CoA => (R)-2-Hydroxybutane-1,2,4-tricarboxylate. Acetyl-CoA + H2O + 2-Oxoglutarate <=> (R)-2-Hydroxybutane-1,2,4-tricarboxylate + CoA (R00271, EC 2.3.3.14). Catalysed by homocitrate synthase: PGTG_01903.
Step 2: (R)-2-Hydroxybutane-1,2,4-tricarboxylate => (Z)-But-1-ene-1,2,4-tricarboxylate. (R)-2-Hydroxybutane-1,2,4-tricarboxylate <=> (Z)-But-1-ene-1,2,4-tricarboxylate + H2O (R03444, EC 4.2.1.-). Catalysed by homoaconitase: PGTG_03886.
Step 3: (Z)-But-1-ene-1,2,4-tricarboxylate => Homoisocitrate. Homoisocitrate <=> (Z)-But-1-ene-1,2,4-tricarboxylate + H2O (R04371, EC 4.2.1.36). Catalysed by homoaconitate hydratase: PGTG_09399.
Step 4: Homoisocitrate => 2-Oxoadipate. Reaction R01934. No gene is listed for this step.

## Further reactions
- D-erythro-3-Methylmalate => 2-Oxobutanoate. 2-Oxobutanoate + CO2 + NADH + H+ <=> D-erythro-3-Methylmalate + NAD+ (R00994, EC 1.1.1.85). Catalysed by 3-isopropylmalate dehydrogenase: PGTG_02188.
- L-Aspartate => 4-Phospho-L-aspartate. ATP + L-Aspartate <=> ADP + 4-Phospho-L-aspartate (R00480, EC 2.7.2.4). Catalysed by aspartate kinase: PGTG_18363.
- 4-Phospho-L-aspartate => L-Aspartate 4-semialdehyde. L-Aspartate 4-semialdehyde + Orthophosphate + NADP+ <=> 4-Phospho-L-aspartate + NADPH + H+ (R02291, EC 1.2.1.11). Catalysed by aspartate-semialdehyde dehydrogenase: PGTG_00640.
- 2-Oxoglutarate <=> L-Glutamate. L-Alanine + 2-Oxoglutarate <=> Pyruvate + L-Glutamate (R00258, EC 2.6.1.2). Catalysed by alanine transaminase: PGTG_07510, PGTG_21892.
- Links 2-Oxoglutarate + L-Phenylalanine and L-Glutamate + Phenylpyruvate. L-Phenylalanine + 2-Oxoglutarate <=> Phenylpyruvate + L-Glutamate (R00694, EC 2.6.1.1). Catalysed by aspartate aminotransferase, cytoplasmic: PGTG_10702; aspartate aminotransferase, mitochondrial: PGTG_13064, PGTG_13065.
- Links 2-Oxoglutarate + L-Tyrosine and L-Glutamate + 3-(4-Hydroxyphenyl)pyruvate. L-Tyrosine + 2-Oxoglutarate <=> 3-(4-Hydroxyphenyl)pyruvate + L-Glutamate (R00734, EC 2.6.1.1). Catalysed by aspartate aminotransferase, cytoplasmic: PGTG_10702; aspartate aminotransferase, mitochondrial: PGTG_13064, PGTG_13065.
- 2-Oxoglutarate => Succinyl-CoA. 2-Oxoglutarate + CoA + NAD+ <=> Succinyl-CoA + CO2 + NADH + H+ (R08549, EC 1.2.1.105). Catalysed by 2-oxoglutarate dehydrogenase E1 component: PGTG_02140; dihydrolipoyl dehydrogenase: PGTG_07188.
- 2-Oxoadipate => Glutaryl-CoA. 2-Oxoadipate + CoA + NAD+ <=> Glutaryl-CoA + CO2 + NADH + H+ (R01933, EC 1.2.1.-). Catalysed by dihydrolipoyl dehydrogenase: PGTG_07188.
- Pyruvate => Acetyl-CoA. Pyruvate + CoA + NAD+ <=> Acetyl-CoA + CO2 + NADH + H+ (R00209, EC 1.2.1.104). Catalysed by pyruvate dehydrogenase E1 component subunit alpha: PGTG_12856; dihydrolipoyl dehydrogenase: PGTG_07188; pyruvate dehydrogenase E2 component (dihydrolipoyllysine-residue acetyltransferase): PGTG_13026, PGTG_18746.
- 3-Methyl-2-oxobutanoic acid => 2-Methylpropanoyl-CoA. 3-Methyl-2-oxobutanoic acid + CoA + NAD+ <=> 2-Methylpropanoyl-CoA + CO2 + NADH + H+ (R01210, EC 1.2.1.25). Catalysed by 2-oxoisovalerate dehydrogenase E1 component subunit alpha: PGTG_08556; 2-oxoisovalerate dehydrogenase E1 component subunit beta: PGTG_01245; dihydrolipoyl dehydrogenase: PGTG_07188; 2-oxoisovalerate dehydrogenase E2 component (dihydrolipoyl transacylase): PGTG_17722.
- 2-Oxobutanoate <=> (S)-2-Aminobutanoate. (S)-2-Aminobutanoate + 2-Oxoglutarate <=> 2-Oxobutanoate + L-Glutamate (R10991, EC 2.6.1.42). Catalysed by branched-chain amino acid aminotransferase: PGTG_12292.
- (S)-3-Methyl-2-oxopentanoic acid => (S)-2-Methylbutanoyl-CoA. (S)-3-Methyl-2-oxopentanoic acid + CoA + NAD+ <=> (S)-2-Methylbutanoyl-CoA + CO2 + NADH + H+ (R03171, EC 1.2.1.25). Catalysed by 2-oxoisovalerate dehydrogenase E1 component subunit alpha: PGTG_08556; 2-oxoisovalerate dehydrogenase E1 component subunit beta: PGTG_01245; dihydrolipoyl dehydrogenase: PGTG_07188; 2-oxoisovalerate dehydrogenase E2 component (dihydrolipoyl transacylase): PGTG_17722.
- Oxaloacetate <=> L-Aspartate. L-Aspartate + 2-Oxoglutarate <=> Oxaloacetate + L-Glutamate (R00355, EC 2.6.1.1). Catalysed by aspartate aminotransferase, cytoplasmic: PGTG_10702; aspartate aminotransferase, mitochondrial: PGTG_13064, PGTG_13065.
- alpha-Isopropylmalate => (2R,3S)-3-Isopropylmalate. (2R,3S)-3-Isopropylmalate <=> alpha-Isopropylmalate (R10170, EC 4.2.1.33). Catalysed by 3-isopropylmalate dehydratase: PGTG_03290.
- (2R,3S)-3-Isopropylmalate => 4-Methyl-2-oxopentanoate. (2R,3S)-3-Isopropylmalate + NAD+ <=> 4-Methyl-2-oxopentanoate + CO2 + NADH + H+ (R10052, EC 1.1.1.85). Catalysed by 3-isopropylmalate dehydrogenase: PGTG_02188.
- 4-Methyl-2-oxopentanoate <=> L-Leucine. L-Leucine + 2-Oxoglutarate <=> 4-Methyl-2-oxopentanoate + L-Glutamate (R01090, EC 2.6.1.42). Catalysed by branched-chain amino acid aminotransferase: PGTG_12292.
- 4-Methyl-2-oxopentanoate => 3-Methylbutanoyl-CoA. 4-Methyl-2-oxopentanoate + CoA + NAD+ <=> 3-Methylbutanoyl-CoA + CO2 + NADH + H+ (R01651, EC 1.2.1.25). Catalysed by 2-oxoisovalerate dehydrogenase E1 component subunit alpha: PGTG_08556; 2-oxoisovalerate dehydrogenase E1 component subunit beta: PGTG_01245; dihydrolipoyl dehydrogenase: PGTG_07188; 2-oxoisovalerate dehydrogenase E2 component (dihydrolipoyl transacylase): PGTG_17722.
- L-Alanine <=> Pyruvate. L-Alanine + Glyoxylate <=> Pyruvate + Glycine (R00369, EC 2.6.1.44). Catalysed by alanine-glyoxylate transaminase / serine-glyoxylate transaminase / serine-pyruvate transaminase: PGTG_08279.
- Links 2-Oxo-5-methylthiopentanoic acid and Homomethionine. 2-Oxo-5-methylthiopentanoic acid + L-Amino acid <=> Homomethionine + 2-Oxo acid (R08622, EC 2.6.1.-). Catalysed by branched-chain amino acid aminotransferase: PGTG_12292.
- Links 2-Oxo-6-methylthiohexanoic acid and Dihomomethionine. 2-Oxo-6-methylthiohexanoic acid + L-Amino acid <=> Dihomomethionine + 2-Oxo acid (R08626, EC 2.6.1.-). Catalysed by branched-chain amino acid aminotransferase: PGTG_12292.

## Modules complete in this genome
- Citrate cycle, first carbon oxidation, oxaloacetate => 2-oxoglutarate (M00010)
- Leucine biosynthesis, 2-oxoisovalerate => 2-oxoisocaproate (M00432)
